Vculicisfloridensis (maureencarey/paradigm): Porphyrin and chlorophyll metabolism
Organism: an organism or community that the file does not name
6 reactions and 3 genes.
The model file names no subsystems; reactions are grouped by the subsystem or pathway that their identifiers have in BiGG, VMH, KEGG or MetaCyc, so a group may be only a fragment of its pathway.

1. Fe(II):oxygen oxidoreductase Porphyrin and chlorophyll metabolism EC:1.16.3.1 (r0016)
   4 Fe2+ + 4 H+ + O2 -> 4 Iron (Fe3+) + 2 H2O  (extracellular)
   Genes: VCUG_00631 or VCUG_02013
   Rhea 11150, 11436; KEGG R00078; MetaNetX MNXR99561

2. Heme O monooxygenase  mitochondrial (HEMEOMOmc)
   Heme O C49H56FeN4O5 + NADH + O2 -> H2O + Heme A C49H55FeN4O6 + NAD+  (cytoplasm)
   Genes: VCUG_01387-t26_1-p1
   MetaNetX MNXR100595

3. Coproporphyrinogen III oxidase (O2 required) (CPPPGO_1c), EC 1.3.3.3
   Coproporphyrinogen III + 2 H+ + 2 O2 -> 2 CO2 + 2 Hydrogen peroxide + Protoporphyrinogen IX  (cytoplasm)
   MetaNetX MNXR96883

4. Protoporphyrinogen oxidase (aerobic) (PPPGO2_1)
   3 O2 + Protoporphyrinogen IX -> 3 Hydrogen peroxide + Protoporphyrin  (cytoplasm)

5. Ferrochelatase (FCLT_1c), EC 4.99.1.1
   Fe2+ + Protoporphyrin -> Protoheme C34H30FeN4O4  (cytoplasm)
   Rhea 22585, 22587; KEGG R00310; MetaNetX MNXR99471

6. Porphobilinogen synthase (PPBNGS_1c), EC 4.2.1.24
   2 5-Amino-4-oxopentanoate + H+ -> 2 H2O + Porphobilinogen  (cytoplasm)
   Rhea 24065, 24066; KEGG R00036; MetaNetX MNXR103095